861.5 (emmamglass/PATHGENN): Streptomycin biosynthesis
Organism: Fusobacterium ulcerans
6 reactions and 22 genes.
The model file names no subsystems; reactions are grouped by the subsystem or pathway that their identifiers have in BiGG, VMH, KEGG or MetaCyc, so a group may be only a fragment of its pathway.
Gene identifiers with a prefix, such as pto:PTO1216, appear to be sequence matches in KEGG and can belong to other species.

1. Hexokinase (rxn34232_c), EC 2.7.1.1, 2.7.1.2
   ATP + D-Glucose <-> ADP + H+ + D-glucose-6-phosphate  (cytosol)
   Genes: pto:PTO1216 or bhp:BHAMNSH16_02180 or bmj:BMULJ_00800 or ful:C4N20_05235 or mum:FCL38_14945 or vil:CFK37_10350 or masw:AM586_23275 or dth:DICTH_1572 or pmo:Pmob_0855 or myl:C3E77_01360 or ful:C4N20_07335 or ful:C4N20_09075 or bpw:WESB_1395 or cfu:CFU_1446

2. myo-Inositol:NAD+ 2-oxidoreductase (rxn00879_c), EC 1.1.1.18
   L-Inositol + NAD <-> 2-Inosose + NADH + H+  (cytosol)
   Genes: ctet:BN906_00537

3. Dttp:Alpha-D-Glucose-1-Phosphate Thymidylyltransferase (rxn33715_c), EC 2.7.7.24
   TTP + Glucose-1-phosphate <-> PPi + dTDPglucose  (cytosol)
   Genes: ful:C4N20_01315

4. Dtdp-Glucose 4,6-Dehydratase (rxn33182_c), EC 4.2.1.46
   dTDPglucose -> dTDP-4-oxo-6-deoxy-D-glucose + H2O  (cytosol)
   Genes: fnu:FN1299 or ful:C4N20_02570

5. dTDP-4-dehydro-6-deoxy-D-glucose 3,5-epimerase (rxn02000_c), EC 5.1.3.13
   dTDP-4-oxo-6-deoxy-D-glucose <-> dTDP-4-oxo-L-rhamnose  (cytosol)
   Genes: ful:C4N20_01310 or sti:Sthe_0980 or ful:C4N20_11265

6. Dtdp-4-Dehydrorhamnose Reductase (rxn32259_c), EC 1.1.1.133
   NADPH + H+ + dTDP-4-oxo-L-rhamnose <-> dTDP-rhamnose + NADP  (cytosol)
   Genes: str:Sterm_2402